Porphyrin metabolism - Bacillus cereus ATCC 14579
KEGG pathway bce00860
Organism: Bacillus cereus ATCC 14579 (Prokaryotes > Bacteria > Bacilli > Bacillus)
The steps and any description are KEGG's general ones. This genome's genes are matched to them by orthology.
Class: Metabolism > Metabolism of cofactors and vitamins

[Heme biosynthesis, bacteria, glutamyl-tRNA => coproporphyrin III => heme (module M00926, complete in this genome)]
1) L-Glutamyl-tRNA(Glu) => (S)-4-Amino-5-oxopentanoate. L-Glutamyl-tRNA(Glu) + NADPH + H+ <=> (S)-4-Amino-5-oxopentanoate + tRNA(Glu) + NADP+ (R04109, EC 1.2.1.70). Catalysed by glutamyl-tRNA reductase: BC4473.
2) (S)-4-Amino-5-oxopentanoate => 5-Aminolevulinate. 5-Aminolevulinate <=> (S)-4-Amino-5-oxopentanoate (R02272, EC 5.4.3.8). Catalysed by glutamate-1-semialdehyde 2,1-aminomutase: BC0512, BC4468.
3) 5-Aminolevulinate => Porphobilinogen. 2 5-Aminolevulinate <=> Porphobilinogen + 2 H2O (R00036, EC 4.2.1.24). Catalysed by porphobilinogen synthase: BC4469.
4) Porphobilinogen => Hydroxymethylbilane. 4 Porphobilinogen + H2O <=> Hydroxymethylbilane + 4 Ammonia (R00084, EC 2.5.1.61). Catalysed by hydroxymethylbilane synthase: BC4471.
5) Hydroxymethylbilane => Uroporphyrinogen III. Hydroxymethylbilane <=> Uroporphyrinogen III + H2O (R03165, EC 4.2.1.75). Catalysed by uroporphyrinogen-III synthase: BC4470; uroporphyrinogen III methyltransferase / synthase: BC2134.
6) Uroporphyrinogen III => Coproporphyrinogen III. Uroporphyrinogen III <=> Coproporphyrinogen III + 4 CO2 (R03197, EC 4.1.1.37). Catalysed by uroporphyrinogen decarboxylase: BC1068.
7) Coproporphyrinogen III => Coproporphyrin III. Coproporphyrinogen III + 3 Oxygen <=> Coproporphyrin III + 3 Hydrogen peroxide (R04178, EC 1.3.3.15). Catalysed by protoporphyrinogen/coproporphyrinogen III oxidase: BC1070, BC2354.
8) Coproporphyrin III => Fe-coproporphyrin III. Fe-coproporphyrin III + 2 H+ <=> Coproporphyrin III + Fe2+ (R11329, EC 4.99.1.9). Catalysed by protoporphyrin/coproporphyrin ferrochelatase: BC1069, BC1154.
9) Fe-coproporphyrin III => Heme. Fe-coproporphyrin III + 2 Hydrogen peroxide <=> Heme + 2 CO2 + 4 H2O (R11522, EC 1.3.98.5). Catalysed by hydrogen peroxide-dependent heme synthase: BC5388.

[Siroheme biosynthesis, glutamyl-tRNA => siroheme (module M00846, complete in this genome)]
1) L-Glutamyl-tRNA(Glu) => (S)-4-Amino-5-oxopentanoate. Reaction R04109 (BC4473), as in step 1 of module M00926.
2) (S)-4-Amino-5-oxopentanoate => 5-Aminolevulinate. Reaction R02272 (BC0512, BC4468), as in step 2 of module M00926.
3) 5-Aminolevulinate => Porphobilinogen. Reaction R00036 (BC4469), as in step 3 of module M00926.
4) Porphobilinogen => Hydroxymethylbilane. Reaction R00084 (BC4471), as in step 4 of module M00926.
5) Hydroxymethylbilane => Uroporphyrinogen III. Reaction R03165 (BC4470, BC2134), as in step 5 of module M00926.
6) Uroporphyrinogen III => Precorrin 2. 2 S-Adenosyl-L-methionine + Uroporphyrinogen III <=> 2 S-Adenosyl-L-homocysteine + Precorrin 2 (R03194, EC 2.1.1.107). Catalysed by uroporphyrin-III C-methyltransferase: BC1426; uroporphyrinogen III methyltransferase / synthase: BC2134.
7) Precorrin 2 => Sirohydrochlorin. Precorrin 2 + NAD+ <=> Sirohydrochlorin + NADH + H+ (R03947, EC 1.3.1.76). Catalysed by precorrin-2 dehydrogenase: BC1428, BC2132.
8) Sirohydrochlorin => Siroheme. Siroheme + 2 H+ <=> Fe2+ + Sirohydrochlorin (R02864, EC 4.99.1.4). Catalysed by sirohydrochlorin ferrochelatase: BC1427.

[Heme biosynthesis, plants and bacteria, glutamate => heme (module M00121, partly present)]
1) L-Glutamate => L-Glutamyl-tRNA(Glu). Reaction R05578. No gene is listed for this step.
2) L-Glutamyl-tRNA(Glu) => (S)-4-Amino-5-oxopentanoate. Reaction R04109 (BC4473), as in step 1 of module M00926.
3) (S)-4-Amino-5-oxopentanoate => 5-Aminolevulinate. Reaction R02272 (BC0512, BC4468), as in step 2 of module M00926.
4) 5-Aminolevulinate => Porphobilinogen. Reaction R00036 (BC4469), as in step 3 of module M00926.
5) Porphobilinogen => Hydroxymethylbilane. Reaction R00084 (BC4471), as in step 4 of module M00926.
6) Hydroxymethylbilane => Uroporphyrinogen III. Reaction R03165 (BC4470, BC2134), as in step 5 of module M00926.
7) Uroporphyrinogen III => Coproporphyrinogen III. Reaction R03197 (BC1068), as in step 6 of module M00926.
8) Coproporphyrinogen III => Protoporphyrinogen IX. Coproporphyrinogen III + 2 S-Adenosyl-L-methionine <=> Protoporphyrinogen IX + 2 CO2 + 2 L-Methionine + 2 5'-Deoxyadenosine (R06895, EC 1.3.98.3). Catalysed by oxygen-independent coproporphyrinogen III oxidase: BC0889, BC4315.
9) Protoporphyrinogen IX => Protoporphyrin. Protoporphyrinogen IX + 3 Oxygen <=> Protoporphyrin + 3 Hydrogen peroxide (R03222, EC 1.3.3.4). Catalysed by protoporphyrinogen/coproporphyrinogen III oxidase: BC1070, BC2354.
10) Protoporphyrin => Heme. Protoporphyrin + Fe2+ <=> Heme + 2 H+ (R00310, EC 4.98.1.1). Catalysed by protoporphyrin/coproporphyrin ferrochelatase: BC1069, BC1154.

[Further reactions]
* Cob(II)yrinate a,c diamide => Adenosyl cobyrinate a,c diamide. 2 ATP + 2 Cob(II)yrinate a,c diamide + [Reduced NADPH---hemoprotein reductase] <=> 2 Triphosphate + 2 Adenosyl cobyrinate a,c diamide + [Oxidized NADPH---hemoprotein reductase] (R12184, EC 2.5.1.17). Catalysed by cob(I)alamin adenosyltransferase: BC1479.
* Cob(I)yrinate a,c diamide => Adenosyl cobyrinate a,c diamide. Cob(I)yrinate a,c diamide + ATP <=> Adenosyl cobyrinate a,c diamide + Triphosphate (R05220, EC 2.5.1.17). Catalysed by cob(I)alamin adenosyltransferase: BC1479.
* Uroporphyrinogen I => Coproporphyrinogen I. Uroporphyrinogen I <=> Coproporphyrinogen I + 4 CO2 (R04972, EC 4.1.1.37). Catalysed by uroporphyrinogen decarboxylase: BC1068.
* Fe2+ => Fe3+. Oxygen + 4 Fe2+ + 4 H+ <=> 4 Fe3+ + 2 H2O (R00078, EC 1.16.3.1). Catalysed by bacterioferritin: BC1005.
* Heme => Heme O. Heme + H2O + trans,trans-Farnesyl diphosphate <=> Heme O + Diphosphate (R07411, EC 2.5.1.141). Catalysed by heme o synthase: BC3945.
* Heme O => Heme A. Heme O + H2O + 2 Acceptor <=> Heme A + 2 Reduced acceptor (R07412, EC 1.17.99.9). Catalysed by heme a synthase: BC3946.
* Heme => 5-Oxo-delta-bilirubin + Fe2+. Heme + 5 Reduced acceptor + 4 Oxygen <=> 5-Oxo-delta-bilirubin + Fe2+ + Formaldehyde + 5 Acceptor + 4 H2O (R10468, EC 1.14.99.48). Catalysed by heme oxygenase (staphylobilin-producing): BC2969, BC4542.
* Cob(I)alamin => Cobamide coenzyme. ATP + Cob(I)alamin <=> Triphosphate + Cobamide coenzyme (R01492, EC 2.5.1.17). Catalysed by cob(I)alamin adenosyltransferase: BC1479.
* Cobinamide => Adenosyl cobinamide. ATP + Cobinamide <=> Triphosphate + Adenosyl cobinamide (R07268, EC 2.5.1.17). Catalysed by cob(I)alamin adenosyltransferase: BC1479.

[Modules complete in this genome]
* Siroheme biosynthesis, glutamyl-tRNA => siroheme (M00846)
* Heme biosynthesis, bacteria, glutamyl-tRNA => coproporphyrin III => heme (M00926)
